De Novo Triacylglycerol Biosynthesis TG(8:0/i-20:0/21:0) (SMP0037759, PW038662)

Organism: Homo sapiens
Category: Metabolic

Steps:
1. NADH + Dihydroxyacetone phosphate + Hydrogen Ion => NAD + Glycerol 3-phosphate; catalysed by Glycerol-3-phosphate dehydrogenase [NAD(+)], cytoplasmic (GPD1)
2. Octanoyl-CoA + Glycerol 3-phosphate => Coenzyme A + LPA(8:0/0:0); catalysed by Glycerol-3-phosphate acyltransferase 1, mitochondrial (GPAM)
3. LPA(8:0/0:0) + Isoeicosanoyl-CoA => Coenzyme A + PA(8:0/i-20:0); catalysed by 1-acyl-sn-glycerol-3-phosphate acyltransferase alpha (AGPAT1)
4. PA(8:0/i-20:0) + Water => DG(8:0/i-20:0/0:0) + Phosphate; catalysed by Phosphatidate phosphatase LPIN1 (LPIN1)
5. DG(8:0/i-20:0/0:0) + Heneicosanoyl-CoA => Coenzyme A + TG(8:0/i-20:0/21:0); catalysed by Diacylglycerol O-acyltransferase 1 (DGAT1)

Linked pathways:
Glycolysis via Dihydroxyacetone phosphate

Proteins:
Glycerol-3-phosphate acyltransferase 1, mitochondrial (GPAM, Q9HCL2); Glycerol-3-phosphate dehydrogenase [NAD(+)], cytoplasmic (GPD1, P21695); 1-acyl-sn-glycerol-3-phosphate acyltransferase alpha (AGPAT1, Q99943); Diacylglycerol O-acyltransferase 1 (DGAT1, O75907); Phosphatidate phosphatase LPIN1 (LPIN1, Q14693)

Metabolites:
Coenzyme A; DG(8:0/i-20:0/0:0); Dihydroxyacetone phosphate; Glycerol 3-phosphate; Heneicosanoyl-CoA; Hydrogen Ion; Isoeicosanoyl-CoA; LPA(8:0/0:0); NAD; NADH; Octanoyl-CoA; PA(8:0/i-20:0); Phosphate; TG(8:0/i-20:0/21:0); Water

Summary:
A triglyceride (TG, triacylglycerol, TAG, or triacylglyceride) is an ester derived from glycerol and three fatty acids. Triglycerides are the main constituents of body fat in humans and other animals, as well as vegetable fat. They are also present in the blood to enable the bidirectional transference of adipose fat and blood glucose from the liver, and are a major component of human skin oils. (Wikipedia) De novo biosynthesis of triglycerides is also known as the phosphatidic acid pathway, and it is mainly associated with the liver and adipose tissue. All membrane-localized enzymes are coloured dark green in the image. First, dihydroxyacetone phosphate (or glycerone phosphate) from glycolysis is used by the cytosolic enzyme glycerol-3-phosphate dehydrogenase [NAD(+)] to synthesize sn-glycerol 3-phosphate. Second, the mitochondrial outer membrane enzyme glycerol-3-phosphate acyltransferase esterifies an acyl-group to the sn-1 position of sn-glycerol 3-phosphate to form 1-acyl-sn-glycerol 3-phosphate (lysophosphatidic acid or LPA). The next three steps are localized to the endoplasmic reticulum membrane. The enzyme 1-acyl-sn-glycerol-3-phosphate acyltransferase converts LPA into phosphatidic acid (1,2-diacyl-sn-glycerol 3-phosphate) by esterifying an acyl-group to the sn-2 position of the glycerol backbone. Next, magnesium-dependent phosphatidate phosphatase catalyzes the conversion of phosphatidic acid into diacylglycerol. Last, the enzyme diacylglycerol O-acyltransferase synthesizes triacylglycerol from diacylglycerol and a fatty acyl-CoA.

References:
PMID 18238778, PMID 21873652, PMID 16214399, PMID 8944226, PMID 24549054, PMID 7772607, PMID 14702039, PMID 17974005